1816695.3 (emmamglass/ProbioticsAndWomensHealth): genome-scale metabolic model of Bacillus tuaregi
File 1816695.3.sbml in the GitHub repository emmamglass/ProbioticsAndWomensHealth.

The model has 1357 reactions, 1398 metabolites and 1475 genes. Metabolites by compartment: cytosol 1353, extracellular 45.
The model file names no subsystems; reactions are grouped by the subsystem or pathway that their identifiers have in BiGG, VMH, KEGG or MetaCyc, so a group may be only a fragment of its pathway.

Subsystems (reactions, genes):
- Reactions with no subsystem: 95, 234
- Purine metabolism: 76, 116
- Porphyrin and chlorophyll metabolism: 52, 68
- Pyrimidine metabolism: 46, 60
- Exchange and demand reactions: 46, 0
- Arginine and proline metabolism: 42, 67
- Fatty acid biosynthesis: 39, 31
- Transport: 35, 0
- Glycolysis / Gluconeogenesis: 34, 69
- Cysteine and methionine metabolism: 34, 51
- Glycine, serine and threonine metabolism: 29, 58
- Fatty acid elongation: 26, 9
- Alanine, aspartate and glutamate metabolism: 24, 42
- Phenylalanine metabolism: 22, 41
- Amino sugar and nucleotide sugar metabolism: 22, 38
- Ubiquinone and other terpenoid-quinone biosynthesis: 22, 31
- Valine, leucine and isoleucine degradation: 22, 27
- Nicotinate and nicotinamide metabolism: 21, 40
- Glycerophospholipid metabolism: 21, 25
- Pentose phosphate pathway: 21, 42
- Metabolism of xenobiotics by cytochrome P450: 20, 6
- Phenylalanine, tyrosine and tryptophan biosynthesis: 20, 28
- Valine, leucine and isoleucine biosynthesis: 18, 17
- Fructose and mannose metabolism: 17, 26
- One carbon pool by folate: 17, 16
- Folate biosynthesis: 17, 17
- Benzoate degradation: 16, 25
- Pyruvate metabolism: 15, 37
- Pantothenate and CoA biosynthesis: 15, 21
- Lysine biosynthesis: 15, 35
- Glyoxylate and dicarboxylate metabolism: 15, 34
- Tyrosine metabolism: 15, 20
- Terpenoid backbone biosynthesis: 14, 22
- Aminobenzoate degradation: 13, 19
- Histidine metabolism: 13, 15
- Starch and sucrose metabolism: 13, 28
- Vitamin B6 metabolism: 12, 10
- Methane metabolism: 12, 19
- Propanoate metabolism: 11, 20
- Riboflavin metabolism: 11, 21
- Thiamine metabolism: 11, 16
- Tryptophan metabolism: 11, 16
- Pentose and glucuronate interconversions: 11, 18
- Glycerolipid metabolism: 10, 19
- Citrate cycle (TCA cycle): 10, 31
- Fatty Acid Degradation: 9, 30
- Selenocompound metabolism: 9, 39
- Nitrogen metabolism: 9, 21
- Butanoate metabolism: 8, 12
- Sulfur metabolism: 8, 13
- Xylene degradation: 8, 14
- Galactose metabolism: 7, 12
- Chloroalkane and chloroalkene degradation: 7, 12
- Drug metabolism - other enzymes: 7, 10
- Limonene and pinene degradation: 7, 5
- beta-Alanine metabolism: 7, 9
- Chlorocyclohexane and chlorobenzene degradation: 7, 6
- D-Arginine and D-ornithine metabolism: 6, 6
- Peptidoglycan biosynthesis: 6, 18
- Lysine degradation: 6, 7
- Polycyclic aromatic hydrocarbon degradation: 6, 6
- Streptomycin biosynthesis: 6, 9
- Ascorbate and aldarate metabolism: 6, 7
- Monoterpenoid biosynthesis: 6, 2
- Glucosinolate biosynthesis: 6, 1
- Glutathione metabolism: 5, 8
- Toluene degradation: 5, 7
- Inositol phosphate metabolism: 5, 4
- Styrene degradation: 5, 12
- Drug metabolism - cytochrome P450: 4, 6
- Biotin metabolism: 4, 4
- Synthesis and degradation of ketone bodies: 4, 10
- D-Glutamine and D-glutamate metabolism: 4, 5
- Cyanoamino acid metabolism: 4, 2
- Dioxin degradation: 4, 1
- fatty acid beta-oxidation II (peroxisome): 3, 10
- Taurine and hypotaurine metabolism: 3, 4
- phytyl diphosphate biosynthesis: 3, 1
- D-Alanine metabolism: 3, 5
- Geraniol degradation: 3, 3
- Carbon fixation in photosynthetic organisms: 3, 5
- Nitrotoluene degradation: 3, 1
- alpha-Linolenic acid metabolism: 3, 1
- Butirosin and neomycin biosynthesis: 2, 4
- Lipopolysaccharide biosynthesis: 2, 2
- Arachidonic acid metabolism: 2, 3
- Naphthalene degradation: 2, 8
- Phenylpropanoid biosynthesis: 2, 2
- Steroid degradation: 2, 2
- Aminoacyl-tRNA biosynthesis: 2, 5
- Ethylbenzene degradation: 2, 2
- C5-Branched dibasic acid metabolism: 2, 3
- Fluorobenzoate degradation: 2, 1
- Steroid biosynthesis: 2, 1
- molybdenum cofactor biosynthesis: 2, 9
- Lipoic acid metabolism: 2, 2
- Sesquiterpenoid and triterpenoid biosynthesis: 2, 1
- Biosynthesis of unsaturated fatty acids: 1, 11
- Ether lipid metabolism: 1, 3
- glycerol degradation V: 1, 7
- pyruvate fermentation to acetate and lactate I: 1, 11
- superpathway of cytosolic glycolysis (plants), pyruvate dehydrogenase and TCA cycle: 1, 3
- Clavulanic acid biosynthesis: 1, 1
- trehalose degradation I (low osmolarity): 1, 5
- acetyl-CoA fermentation to butanoate II: 1, 4
- cyanate degradation: 1, 5
- superpathway of seleno-compound metabolism: 1, 2
- Carotenoid biosynthesis: 1, 1
- citrate lyase activation: 1, 1
- Biosynthesis of 12-, 14- and 16-membered macrolides: 1, 1
- superpathway of (Kdo)2-lipid A biosynthesis: 1, 1
- N-Glycan biosynthesis: 1, 1
- beta-alanine biosynthesis II: 1, 5
- unsaturated, even numbered fatty acid beta-oxidation: 1, 1
- Penicillin and cephalosporin biosynthesis: 1, 1
- enterobacterial common antigen biosynthesis: 1, 2
- superpathway of ergosterol biosynthesis I: 1, 1
- base-degraded thiamine salvage: 1, 1
- Phosphonate and phosphinate metabolism: 1, 1
- S-methyl-5'-thioadenosine degradation III: 1, 1
- Caprolactam degradation: 1, 1
- Retinol metabolism: 1, 4
- Sphingolipid metabolism: 1, 2
- Steroid hormone biosynthesis: 1, 2
- Biosynthesis of ansamycins: 1, 3
- Tetracycline biosynthesis: 1, 1
- ribose phosphorylation: 1, 1
- Glycosphingolipid biosynthesis - ganglio series: 1, 1
- DDT degradation: 1, 1
- Carbon fixation pathways in prokaryotes: 1, 2
- superpathway of phospholipid biosynthesis I (bacteria): 1, 0
- L-methionine biosynthesis IV (archaea): 1, 0
- iron reduction and absorption: 1, 0
- L-lysine biosynthesis I: 1, 0
- nitrate reduction I (denitrification): 1, 0
- 1,3-propanediol biosynthesis (engineered): 1, 0

Biomass reaction Biomass Reaction: 0.4 Protein biosynthesis + 0.15 RNA transcription + 0.05 DNA replication + 0.05 Lipid + 0.2 Cofactor Pool + 20 H2O + 20 ATP => Biomass + 20 ADP + 20 Phosphate